One subsystem of 1496.3080.PATRIC.KEGGprot.bhi (csbl/cdifficile_diet_interactions), a genome-scale metabolic model of an organism or community that the file does not name: 3 reactions and 3 genes.
The model file names no subsystems; reactions are grouped by the subsystem or pathway that their identifiers have in BiGG, VMH, KEGG or MetaCyc, so a group may be only a fragment of its pathway.
Identifiers like pla:Plav_2252 are KEGG genes, often of other species, which seem to stand in for this genome's matching genes.

1. 5-fluoromuconolactone lactonohydrolase, EC 3.1.1.45
   5-Fluoromuconolactone + H2O ⇌ F- + 2 H+ + Maleylacetate  (cytosol)
   Genes: pla:Plav_2252 or mgy:MGMSRv2__3679

2. 4-fluoromuconolactone lactonohydrolase, EC 3.1.1.45
   4-Fluoromuconolactone + H2O ⇌ 2 H+ + F- + Maleylacetate  (cytosol)
   Genes: pla:Plav_2252 or mgy:MGMSRv2__3679

3. 4-fluoromuconolactone lyase (decyclizing), EC 5.5.1.1
   4-Fluoromuconolactone → 3-Fluoro-cis,cis-muconate + H+  (cytosol)
   Genes: bkw:BkAM31D_16425

Subsystem: Fluorobenzoate degradation